Transport in Homo sapiens (part 95 of 114)
Subsystem of ecModel (SysBioChalmers/EnzymeConstrained_humanModels), a genome-scale metabolic model of Homo sapiens. It holds 21726 reactions and 2353 genes.
The model file names no subsystems; reactions are grouped by the subsystem or pathway that their identifiers have in BiGG, VMH, KEGG or MetaCyc, so a group may be only a fragment of its pathway.

reaction | equation | compartment | EC | gene rule | PMID
HMR_0413_REVNo3: (reversible) (No3) | 0.00957854 prot_O95573 [extracellular] + pmet_HMR_0413_REV [cytosol] -> (7Z,10Z,13Z,16Z)-docosatetraenoyl-CoA [cytosol] + AMP [cytosol] + PPi [cytosol] | several | - | ACSL3 | -
HMR_0413_REVNo4: (reversible) (No4) | 0.00957854 prot_Q5FVE4 [extracellular] + pmet_HMR_0413_REV [cytosol] -> (7Z,10Z,13Z,16Z)-docosatetraenoyl-CoA [cytosol] + AMP [cytosol] + PPi [cytosol] | several | - | ACSBG2 | -
HMR_0413_REVNo5: (reversible) (No5) | 0.00957854 prot_O14975 [extracellular] + pmet_HMR_0413_REV [cytosol] -> (7Z,10Z,13Z,16Z)-docosatetraenoyl-CoA [cytosol] + AMP [cytosol] + PPi [cytosol] | several | - | SLC27A2 | -
HMR_0413_REVNo6: (reversible) (No6) | 0.00957854 prot_P33121 [extracellular] + pmet_HMR_0413_REV [cytosol] -> (7Z,10Z,13Z,16Z)-docosatetraenoyl-CoA [cytosol] + AMP [cytosol] + PPi [cytosol] | several | - | ACSL1 | -
HMR_0413_REVNo7: (reversible) (No7) | 0.00957854 prot_Q9UKU0 [extracellular] + pmet_HMR_0413_REV [cytosol] -> (7Z,10Z,13Z,16Z)-docosatetraenoyl-CoA [cytosol] + AMP [cytosol] + PPi [cytosol] | several | - | ACSL6 | -
HMR_0413_REVNo8: (reversible) (No8) | 0.00957854 prot_Q9ULC5 [extracellular] + pmet_HMR_0413_REV [cytosol] -> (7Z,10Z,13Z,16Z)-docosatetraenoyl-CoA [cytosol] + AMP [cytosol] + PPi [cytosol] | several | - | ACSL5 | -
HMR_0417_REVNo1: (reversible) (No1) | 0.000231481 prot_O60488 [extracellular] + pmet_HMR_0417_REV [cytosol] -> (9Z,12Z,15Z,18Z)-TTA [cytosol] + ATP [cytosol] + CoA [cytosol] | several | - | ACSL4 | -
HMR_0417_REVNo2: (reversible) (No2) | 0.000231481 prot_Q96GR2 [extracellular] + pmet_HMR_0417_REV [cytosol] -> (9Z,12Z,15Z,18Z)-TTA [cytosol] + ATP [cytosol] + CoA [cytosol] | several | - | ACSBG1 | -
HMR_0417_REVNo3: (reversible) (No3) | 0.000231481 prot_O95573 [extracellular] + pmet_HMR_0417_REV [cytosol] -> (9Z,12Z,15Z,18Z)-TTA [cytosol] + ATP [cytosol] + CoA [cytosol] | several | - | ACSL3 | -
HMR_0417_REVNo4: (reversible) (No4) | 0.000231481 prot_Q5FVE4 [extracellular] + pmet_HMR_0417_REV [cytosol] -> (9Z,12Z,15Z,18Z)-TTA [cytosol] + ATP [cytosol] + CoA [cytosol] | several | - | ACSBG2 | -
HMR_0417_REVNo5: (reversible) (No5) | 0.000231481 prot_O14975 [extracellular] + pmet_HMR_0417_REV [cytosol] -> (9Z,12Z,15Z,18Z)-TTA [cytosol] + ATP [cytosol] + CoA [cytosol] | several | - | SLC27A2 | -
HMR_0417_REVNo6: (reversible) (No6) | 0.000231481 prot_P33121 [extracellular] + pmet_HMR_0417_REV [cytosol] -> (9Z,12Z,15Z,18Z)-TTA [cytosol] + ATP [cytosol] + CoA [cytosol] | several | - | ACSL1 | -
HMR_0417_REVNo7: (reversible) (No7) | 0.000231481 prot_Q9UKU0 [extracellular] + pmet_HMR_0417_REV [cytosol] -> (9Z,12Z,15Z,18Z)-TTA [cytosol] + ATP [cytosol] + CoA [cytosol] | several | - | ACSL6 | -
HMR_0417_REVNo8: (reversible) (No8) | 0.000231481 prot_Q9ULC5 [extracellular] + pmet_HMR_0417_REV [cytosol] -> (9Z,12Z,15Z,18Z)-TTA [cytosol] + ATP [cytosol] + CoA [cytosol] | several | - | ACSL5 | -
HMR_0421_REVNo1: (reversible) (No1) | 0.000231481 prot_O60488 [extracellular] + pmet_HMR_0421_REV [cytosol] -> (6Z,9Z,12Z,15Z,18Z)-TPA [cytosol] + ATP [cytosol] + CoA [cytosol] | several | - | ACSL4 | -
HMR_0421_REVNo2: (reversible) (No2) | 0.000231481 prot_Q96GR2 [extracellular] + pmet_HMR_0421_REV [cytosol] -> (6Z,9Z,12Z,15Z,18Z)-TPA [cytosol] + ATP [cytosol] + CoA [cytosol] | several | - | ACSBG1 | -
HMR_0421_REVNo3: (reversible) (No3) | 0.000231481 prot_O95573 [extracellular] + pmet_HMR_0421_REV [cytosol] -> (6Z,9Z,12Z,15Z,18Z)-TPA [cytosol] + ATP [cytosol] + CoA [cytosol] | several | - | ACSL3 | -
HMR_0421_REVNo4: (reversible) (No4) | 0.000231481 prot_Q5FVE4 [extracellular] + pmet_HMR_0421_REV [cytosol] -> (6Z,9Z,12Z,15Z,18Z)-TPA [cytosol] + ATP [cytosol] + CoA [cytosol] | several | - | ACSBG2 | -
HMR_0421_REVNo5: (reversible) (No5) | 0.000231481 prot_O14975 [extracellular] + pmet_HMR_0421_REV [cytosol] -> (6Z,9Z,12Z,15Z,18Z)-TPA [cytosol] + ATP [cytosol] + CoA [cytosol] | several | - | SLC27A2 | -
HMR_0421_REVNo6: (reversible) (No6) | 0.000231481 prot_P33121 [extracellular] + pmet_HMR_0421_REV [cytosol] -> (6Z,9Z,12Z,15Z,18Z)-TPA [cytosol] + ATP [cytosol] + CoA [cytosol] | several | - | ACSL1 | -
HMR_0421_REVNo7: (reversible) (No7) | 0.000231481 prot_Q9UKU0 [extracellular] + pmet_HMR_0421_REV [cytosol] -> (6Z,9Z,12Z,15Z,18Z)-TPA [cytosol] + ATP [cytosol] + CoA [cytosol] | several | - | ACSL6 | -
HMR_0421_REVNo8: (reversible) (No8) | 0.000231481 prot_Q9ULC5 [extracellular] + pmet_HMR_0421_REV [cytosol] -> (6Z,9Z,12Z,15Z,18Z)-TPA [cytosol] + ATP [cytosol] + CoA [cytosol] | several | - | ACSL5 | -
HMR_0425_REVNo1: (reversible) (No1) | 0.000231481 prot_O60488 [extracellular] + pmet_HMR_0425_REV [cytosol] -> (4Z,7Z,10Z,13Z,16Z)-DPA [cytosol] + ATP [cytosol] + CoA [cytosol] | several | - | ACSL4 | -
HMR_0425_REVNo2: (reversible) (No2) | 0.000231481 prot_Q96GR2 [extracellular] + pmet_HMR_0425_REV [cytosol] -> (4Z,7Z,10Z,13Z,16Z)-DPA [cytosol] + ATP [cytosol] + CoA [cytosol] | several | - | ACSBG1 | -
HMR_0425_REVNo3: (reversible) (No3) | 0.000231481 prot_O95573 [extracellular] + pmet_HMR_0425_REV [cytosol] -> (4Z,7Z,10Z,13Z,16Z)-DPA [cytosol] + ATP [cytosol] + CoA [cytosol] | several | - | ACSL3 | -
HMR_0425_REVNo4: (reversible) (No4) | 0.000231481 prot_Q5FVE4 [extracellular] + pmet_HMR_0425_REV [cytosol] -> (4Z,7Z,10Z,13Z,16Z)-DPA [cytosol] + ATP [cytosol] + CoA [cytosol] | several | - | ACSBG2 | -
HMR_0425_REVNo5: (reversible) (No5) | 0.000231481 prot_O14975 [extracellular] + pmet_HMR_0425_REV [cytosol] -> (4Z,7Z,10Z,13Z,16Z)-DPA [cytosol] + ATP [cytosol] + CoA [cytosol] | several | - | SLC27A2 | -
HMR_0425_REVNo6: (reversible) (No6) | 0.000231481 prot_P33121 [extracellular] + pmet_HMR_0425_REV [cytosol] -> (4Z,7Z,10Z,13Z,16Z)-DPA [cytosol] + ATP [cytosol] + CoA [cytosol] | several | - | ACSL1 | -
HMR_0425_REVNo7: (reversible) (No7) | 0.000231481 prot_Q9UKU0 [extracellular] + pmet_HMR_0425_REV [cytosol] -> (4Z,7Z,10Z,13Z,16Z)-DPA [cytosol] + ATP [cytosol] + CoA [cytosol] | several | - | ACSL6 | -
HMR_0425_REVNo8: (reversible) (No8) | 0.000231481 prot_Q9ULC5 [extracellular] + pmet_HMR_0425_REV [cytosol] -> (4Z,7Z,10Z,13Z,16Z)-DPA [cytosol] + ATP [cytosol] + CoA [cytosol] | several | - | ACSL5 | -
HMR_0429_REVNo1: (reversible) (No1) | 0.000231481 prot_O60488 [extracellular] + pmet_HMR_0429_REV [cytosol] -> (11Z,14Z)-eicosadienoic acid [cytosol] + ATP [cytosol] + CoA [cytosol] | several | - | ACSL4 | -
HMR_0429_REVNo2: (reversible) (No2) | 0.000231481 prot_Q96GR2 [extracellular] + pmet_HMR_0429_REV [cytosol] -> (11Z,14Z)-eicosadienoic acid [cytosol] + ATP [cytosol] + CoA [cytosol] | several | - | ACSBG1 | -
HMR_0429_REVNo3: (reversible) (No3) | 0.000231481 prot_O95573 [extracellular] + pmet_HMR_0429_REV [cytosol] -> (11Z,14Z)-eicosadienoic acid [cytosol] + ATP [cytosol] + CoA [cytosol] | several | - | ACSL3 | -
HMR_0429_REVNo4: (reversible) (No4) | 0.000231481 prot_Q5FVE4 [extracellular] + pmet_HMR_0429_REV [cytosol] -> (11Z,14Z)-eicosadienoic acid [cytosol] + ATP [cytosol] + CoA [cytosol] | several | - | ACSBG2 | -
HMR_0429_REVNo5: (reversible) (No5) | 0.000231481 prot_O14975 [extracellular] + pmet_HMR_0429_REV [cytosol] -> (11Z,14Z)-eicosadienoic acid [cytosol] + ATP [cytosol] + CoA [cytosol] | several | - | SLC27A2 | -
HMR_0429_REVNo6: (reversible) (No6) | 0.000231481 prot_P33121 [extracellular] + pmet_HMR_0429_REV [cytosol] -> (11Z,14Z)-eicosadienoic acid [cytosol] + ATP [cytosol] + CoA [cytosol] | several | - | ACSL1 | -
HMR_0429_REVNo7: (reversible) (No7) | 0.000231481 prot_Q9UKU0 [extracellular] + pmet_HMR_0429_REV [cytosol] -> (11Z,14Z)-eicosadienoic acid [cytosol] + ATP [cytosol] + CoA [cytosol] | several | - | ACSL6 | -
HMR_0429_REVNo8: (reversible) (No8) | 0.000231481 prot_Q9ULC5 [extracellular] + pmet_HMR_0429_REV [cytosol] -> (11Z,14Z)-eicosadienoic acid [cytosol] + ATP [cytosol] + CoA [cytosol] | several | - | ACSL5 | -
HMR_0433_REVNo1: (reversible) (No1) | 0.000231481 prot_O60488 [extracellular] + pmet_HMR_0433_REV [cytosol] -> (13Z,16Z)-docosadienoic acid [cytosol] + ATP [cytosol] + CoA [cytosol] | several | - | ACSL4 | -
HMR_0433_REVNo2: (reversible) (No2) | 0.000231481 prot_Q96GR2 [extracellular] + pmet_HMR_0433_REV [cytosol] -> (13Z,16Z)-docosadienoic acid [cytosol] + ATP [cytosol] + CoA [cytosol] | several | - | ACSBG1 | -
HMR_0433_REVNo3: (reversible) (No3) | 0.000231481 prot_O95573 [extracellular] + pmet_HMR_0433_REV [cytosol] -> (13Z,16Z)-docosadienoic acid [cytosol] + ATP [cytosol] + CoA [cytosol] | several | - | ACSL3 | -
HMR_0433_REVNo4: (reversible) (No4) | 0.000231481 prot_Q5FVE4 [extracellular] + pmet_HMR_0433_REV [cytosol] -> (13Z,16Z)-docosadienoic acid [cytosol] + ATP [cytosol] + CoA [cytosol] | several | - | ACSBG2 | -
HMR_0433_REVNo5: (reversible) (No5) | 0.000231481 prot_O14975 [extracellular] + pmet_HMR_0433_REV [cytosol] -> (13Z,16Z)-docosadienoic acid [cytosol] + ATP [cytosol] + CoA [cytosol] | several | - | SLC27A2 | -
HMR_0433_REVNo6: (reversible) (No6) | 0.000231481 prot_P33121 [extracellular] + pmet_HMR_0433_REV [cytosol] -> (13Z,16Z)-docosadienoic acid [cytosol] + ATP [cytosol] + CoA [cytosol] | several | - | ACSL1 | -
HMR_0433_REVNo7: (reversible) (No7) | 0.000231481 prot_Q9UKU0 [extracellular] + pmet_HMR_0433_REV [cytosol] -> (13Z,16Z)-docosadienoic acid [cytosol] + ATP [cytosol] + CoA [cytosol] | several | - | ACSL6 | -
HMR_0433_REVNo8: (reversible) (No8) | 0.000231481 prot_Q9ULC5 [extracellular] + pmet_HMR_0433_REV [cytosol] -> (13Z,16Z)-docosadienoic acid [cytosol] + ATP [cytosol] + CoA [cytosol] | several | - | ACSL5 | -
HMR_0437_REVNo1: (reversible) (No1) | 0.00957854 prot_O60488 [extracellular] + pmet_HMR_0437_REV [cytosol] -> 10,13,16-docosatrienoyl-CoA [cytosol] + AMP [cytosol] + PPi [cytosol] | several | - | ACSL4 | -
HMR_0437_REVNo2: (reversible) (No2) | 0.00957854 prot_Q96GR2 [extracellular] + pmet_HMR_0437_REV [cytosol] -> 10,13,16-docosatrienoyl-CoA [cytosol] + AMP [cytosol] + PPi [cytosol] | several | - | ACSBG1 | -
HMR_0437_REVNo3: (reversible) (No3) | 0.00957854 prot_O95573 [extracellular] + pmet_HMR_0437_REV [cytosol] -> 10,13,16-docosatrienoyl-CoA [cytosol] + AMP [cytosol] + PPi [cytosol] | several | - | ACSL3 | -
HMR_0437_REVNo4: (reversible) (No4) | 0.00957854 prot_Q5FVE4 [extracellular] + pmet_HMR_0437_REV [cytosol] -> 10,13,16-docosatrienoyl-CoA [cytosol] + AMP [cytosol] + PPi [cytosol] | several | - | ACSBG2 | -
HMR_0437_REVNo5: (reversible) (No5) | 0.00957854 prot_O14975 [extracellular] + pmet_HMR_0437_REV [cytosol] -> 10,13,16-docosatrienoyl-CoA [cytosol] + AMP [cytosol] + PPi [cytosol] | several | - | SLC27A2 | -
HMR_0437_REVNo6: (reversible) (No6) | 0.00957854 prot_P33121 [extracellular] + pmet_HMR_0437_REV [cytosol] -> 10,13,16-docosatrienoyl-CoA [cytosol] + AMP [cytosol] + PPi [cytosol] | several | - | ACSL1 | -
HMR_0437_REVNo7: (reversible) (No7) | 0.00957854 prot_Q9UKU0 [extracellular] + pmet_HMR_0437_REV [cytosol] -> 10,13,16-docosatrienoyl-CoA [cytosol] + AMP [cytosol] + PPi [cytosol] | several | - | ACSL6 | -
HMR_0437_REVNo8: (reversible) (No8) | 0.00957854 prot_Q9ULC5 [extracellular] + pmet_HMR_0437_REV [cytosol] -> 10,13,16-docosatrienoyl-CoA [cytosol] + AMP [cytosol] + PPi [cytosol] | several | - | ACSL5 | -
HMR_2942_REVNo1: (reversible) (No1) | 0.00957854 prot_O60488 [extracellular] + pmet_HMR_2942_REV [endoplasmic reticulum] -> AMP [endoplasmic reticulum] + lauroyl-CoA [endoplasmic reticulum] + PPi [endoplasmic reticulum] | several | - | ACSL4 | -
HMR_2942_REVNo2: (reversible) (No2) | 0.00957854 prot_Q96GR2 [extracellular] + pmet_HMR_2942_REV [endoplasmic reticulum] -> AMP [endoplasmic reticulum] + lauroyl-CoA [endoplasmic reticulum] + PPi [endoplasmic reticulum] | several | - | ACSBG1 | -
HMR_2942_REVNo3: (reversible) (No3) | 0.00957854 prot_O95573 [extracellular] + pmet_HMR_2942_REV [endoplasmic reticulum] -> AMP [endoplasmic reticulum] + lauroyl-CoA [endoplasmic reticulum] + PPi [endoplasmic reticulum] | several | - | ACSL3 | -
HMR_2942_REVNo4: (reversible) (No4) | 0.00957854 prot_Q5FVE4 [extracellular] + pmet_HMR_2942_REV [endoplasmic reticulum] -> AMP [endoplasmic reticulum] + lauroyl-CoA [endoplasmic reticulum] + PPi [endoplasmic reticulum] | several | - | ACSBG2 | -
HMR_2942_REVNo5: (reversible) (No5) | 0.00957854 prot_O14975 [extracellular] + pmet_HMR_2942_REV [endoplasmic reticulum] -> AMP [endoplasmic reticulum] + lauroyl-CoA [endoplasmic reticulum] + PPi [endoplasmic reticulum] | several | - | SLC27A2 | -
HMR_2942_REVNo6: (reversible) (No6) | 0.00957854 prot_P33121 [extracellular] + pmet_HMR_2942_REV [endoplasmic reticulum] -> AMP [endoplasmic reticulum] + lauroyl-CoA [endoplasmic reticulum] + PPi [endoplasmic reticulum] | several | - | ACSL1 | -
HMR_2942_REVNo7: (reversible) (No7) | 0.00957854 prot_Q9UKU0 [extracellular] + pmet_HMR_2942_REV [endoplasmic reticulum] -> AMP [endoplasmic reticulum] + lauroyl-CoA [endoplasmic reticulum] + PPi [endoplasmic reticulum] | several | - | ACSL6 | -
HMR_2942_REVNo8: (reversible) (No8) | 0.00957854 prot_Q9ULC5 [extracellular] + pmet_HMR_2942_REV [endoplasmic reticulum] -> AMP [endoplasmic reticulum] + lauroyl-CoA [endoplasmic reticulum] + PPi [endoplasmic reticulum] | several | - | ACSL5 | -
HMR_2943_REVNo1: (reversible) (No1) | 0.00957854 prot_O60488 [extracellular] + pmet_HMR_2943_REV [endoplasmic reticulum] -> AMP [endoplasmic reticulum] + PPi [endoplasmic reticulum] + tridecanoyl-CoA [endoplasmic reticulum] | several | - | ACSL4 | -
HMR_2943_REVNo2: (reversible) (No2) | 0.00957854 prot_Q96GR2 [extracellular] + pmet_HMR_2943_REV [endoplasmic reticulum] -> AMP [endoplasmic reticulum] + PPi [endoplasmic reticulum] + tridecanoyl-CoA [endoplasmic reticulum] | several | - | ACSBG1 | -
HMR_2943_REVNo3: (reversible) (No3) | 0.00957854 prot_O95573 [extracellular] + pmet_HMR_2943_REV [endoplasmic reticulum] -> AMP [endoplasmic reticulum] + PPi [endoplasmic reticulum] + tridecanoyl-CoA [endoplasmic reticulum] | several | - | ACSL3 | -
HMR_2943_REVNo4: (reversible) (No4) | 0.00957854 prot_Q5FVE4 [extracellular] + pmet_HMR_2943_REV [endoplasmic reticulum] -> AMP [endoplasmic reticulum] + PPi [endoplasmic reticulum] + tridecanoyl-CoA [endoplasmic reticulum] | several | - | ACSBG2 | -
HMR_2943_REVNo5: (reversible) (No5) | 0.00957854 prot_O14975 [extracellular] + pmet_HMR_2943_REV [endoplasmic reticulum] -> AMP [endoplasmic reticulum] + PPi [endoplasmic reticulum] + tridecanoyl-CoA [endoplasmic reticulum] | several | - | SLC27A2 | -
HMR_2943_REVNo6: (reversible) (No6) | 0.00957854 prot_P33121 [extracellular] + pmet_HMR_2943_REV [endoplasmic reticulum] -> AMP [endoplasmic reticulum] + PPi [endoplasmic reticulum] + tridecanoyl-CoA [endoplasmic reticulum] | several | - | ACSL1 | -
HMR_2943_REVNo7: (reversible) (No7) | 0.00957854 prot_Q9UKU0 [extracellular] + pmet_HMR_2943_REV [endoplasmic reticulum] -> AMP [endoplasmic reticulum] + PPi [endoplasmic reticulum] + tridecanoyl-CoA [endoplasmic reticulum] | several | - | ACSL6 | -
HMR_2943_REVNo8: (reversible) (No8) | 0.00957854 prot_Q9ULC5 [extracellular] + pmet_HMR_2943_REV [endoplasmic reticulum] -> AMP [endoplasmic reticulum] + PPi [endoplasmic reticulum] + tridecanoyl-CoA [endoplasmic reticulum] | several | - | ACSL5 | -
HMR_2944_REVNo1: (reversible) (No1) | 0.00957854 prot_O60488 [extracellular] + pmet_HMR_2944_REV [endoplasmic reticulum] -> AMP [endoplasmic reticulum] + myristoyl-CoA [endoplasmic reticulum] + PPi [endoplasmic reticulum] | several | - | ACSL4 | -
HMR_2944_REVNo2: (reversible) (No2) | 0.00957854 prot_Q96GR2 [extracellular] + pmet_HMR_2944_REV [endoplasmic reticulum] -> AMP [endoplasmic reticulum] + myristoyl-CoA [endoplasmic reticulum] + PPi [endoplasmic reticulum] | several | - | ACSBG1 | -
HMR_2944_REVNo3: (reversible) (No3) | 0.00957854 prot_O95573 [extracellular] + pmet_HMR_2944_REV [endoplasmic reticulum] -> AMP [endoplasmic reticulum] + myristoyl-CoA [endoplasmic reticulum] + PPi [endoplasmic reticulum] | several | - | ACSL3 | -
HMR_2944_REVNo4: (reversible) (No4) | 0.00957854 prot_Q5FVE4 [extracellular] + pmet_HMR_2944_REV [endoplasmic reticulum] -> AMP [endoplasmic reticulum] + myristoyl-CoA [endoplasmic reticulum] + PPi [endoplasmic reticulum] | several | - | ACSBG2 | -
HMR_2944_REVNo5: (reversible) (No5) | 0.00957854 prot_O14975 [extracellular] + pmet_HMR_2944_REV [endoplasmic reticulum] -> AMP [endoplasmic reticulum] + myristoyl-CoA [endoplasmic reticulum] + PPi [endoplasmic reticulum] | several | - | SLC27A2 | -
HMR_2944_REVNo6: (reversible) (No6) | 0.00957854 prot_P33121 [extracellular] + pmet_HMR_2944_REV [endoplasmic reticulum] -> AMP [endoplasmic reticulum] + myristoyl-CoA [endoplasmic reticulum] + PPi [endoplasmic reticulum] | several | - | ACSL1 | -
HMR_2944_REVNo7: (reversible) (No7) | 0.00957854 prot_Q9UKU0 [extracellular] + pmet_HMR_2944_REV [endoplasmic reticulum] -> AMP [endoplasmic reticulum] + myristoyl-CoA [endoplasmic reticulum] + PPi [endoplasmic reticulum] | several | - | ACSL6 | -
HMR_2944_REVNo8: (reversible) (No8) | 0.00957854 prot_Q9ULC5 [extracellular] + pmet_HMR_2944_REV [endoplasmic reticulum] -> AMP [endoplasmic reticulum] + myristoyl-CoA [endoplasmic reticulum] + PPi [endoplasmic reticulum] | several | - | ACSL5 | -
HMR_2945_REVNo1: (reversible) (No1) | 0.00957854 prot_O60488 [extracellular] + pmet_HMR_2945_REV [endoplasmic reticulum] -> 5-tetradecenoyl-CoA [endoplasmic reticulum] + AMP [endoplasmic reticulum] + PPi [endoplasmic reticulum] | several | - | ACSL4 | -
HMR_2945_REVNo2: (reversible) (No2) | 0.00957854 prot_Q96GR2 [extracellular] + pmet_HMR_2945_REV [endoplasmic reticulum] -> 5-tetradecenoyl-CoA [endoplasmic reticulum] + AMP [endoplasmic reticulum] + PPi [endoplasmic reticulum] | several | - | ACSBG1 | -
HMR_2945_REVNo3: (reversible) (No3) | 0.00957854 prot_O95573 [extracellular] + pmet_HMR_2945_REV [endoplasmic reticulum] -> 5-tetradecenoyl-CoA [endoplasmic reticulum] + AMP [endoplasmic reticulum] + PPi [endoplasmic reticulum] | several | - | ACSL3 | -
HMR_2945_REVNo4: (reversible) (No4) | 0.00957854 prot_Q5FVE4 [extracellular] + pmet_HMR_2945_REV [endoplasmic reticulum] -> 5-tetradecenoyl-CoA [endoplasmic reticulum] + AMP [endoplasmic reticulum] + PPi [endoplasmic reticulum] | several | - | ACSBG2 | -
HMR_2945_REVNo5: (reversible) (No5) | 0.00957854 prot_O14975 [extracellular] + pmet_HMR_2945_REV [endoplasmic reticulum] -> 5-tetradecenoyl-CoA [endoplasmic reticulum] + AMP [endoplasmic reticulum] + PPi [endoplasmic reticulum] | several | - | SLC27A2 | -
HMR_2945_REVNo6: (reversible) (No6) | 0.00957854 prot_P33121 [extracellular] + pmet_HMR_2945_REV [endoplasmic reticulum] -> 5-tetradecenoyl-CoA [endoplasmic reticulum] + AMP [endoplasmic reticulum] + PPi [endoplasmic reticulum] | several | - | ACSL1 | -
HMR_2945_REVNo7: (reversible) (No7) | 0.00957854 prot_Q9UKU0 [extracellular] + pmet_HMR_2945_REV [endoplasmic reticulum] -> 5-tetradecenoyl-CoA [endoplasmic reticulum] + AMP [endoplasmic reticulum] + PPi [endoplasmic reticulum] | several | - | ACSL6 | -
HMR_2945_REVNo8: (reversible) (No8) | 0.00957854 prot_Q9ULC5 [extracellular] + pmet_HMR_2945_REV [endoplasmic reticulum] -> 5-tetradecenoyl-CoA [endoplasmic reticulum] + AMP [endoplasmic reticulum] + PPi [endoplasmic reticulum] | several | - | ACSL5 | -
HMR_2946_REVNo1: (reversible) (No1) | 0.000231481 prot_O60488 [extracellular] + pmet_HMR_2946_REV [endoplasmic reticulum] -> (9E)-tetradecenoic acid [endoplasmic reticulum] + ATP [endoplasmic reticulum] + CoA [endoplasmic reticulum] | several | - | ACSL4 | -
HMR_2946_REVNo2: (reversible) (No2) | 0.000231481 prot_Q96GR2 [extracellular] + pmet_HMR_2946_REV [endoplasmic reticulum] -> (9E)-tetradecenoic acid [endoplasmic reticulum] + ATP [endoplasmic reticulum] + CoA [endoplasmic reticulum] | several | - | ACSBG1 | -
HMR_2946_REVNo3: (reversible) (No3) | 0.000231481 prot_O95573 [extracellular] + pmet_HMR_2946_REV [endoplasmic reticulum] -> (9E)-tetradecenoic acid [endoplasmic reticulum] + ATP [endoplasmic reticulum] + CoA [endoplasmic reticulum] | several | - | ACSL3 | -
HMR_2946_REVNo4: (reversible) (No4) | 0.000231481 prot_Q5FVE4 [extracellular] + pmet_HMR_2946_REV [endoplasmic reticulum] -> (9E)-tetradecenoic acid [endoplasmic reticulum] + ATP [endoplasmic reticulum] + CoA [endoplasmic reticulum] | several | - | ACSBG2 | -
HMR_2946_REVNo5: (reversible) (No5) | 0.000231481 prot_O14975 [extracellular] + pmet_HMR_2946_REV [endoplasmic reticulum] -> (9E)-tetradecenoic acid [endoplasmic reticulum] + ATP [endoplasmic reticulum] + CoA [endoplasmic reticulum] | several | - | SLC27A2 | -
HMR_2946_REVNo6: (reversible) (No6) | 0.000231481 prot_P33121 [extracellular] + pmet_HMR_2946_REV [endoplasmic reticulum] -> (9E)-tetradecenoic acid [endoplasmic reticulum] + ATP [endoplasmic reticulum] + CoA [endoplasmic reticulum] | several | - | ACSL1 | -
HMR_2946_REVNo7: (reversible) (No7) | 0.000231481 prot_Q9UKU0 [extracellular] + pmet_HMR_2946_REV [endoplasmic reticulum] -> (9E)-tetradecenoic acid [endoplasmic reticulum] + ATP [endoplasmic reticulum] + CoA [endoplasmic reticulum] | several | - | ACSL6 | -
HMR_2946_REVNo8: (reversible) (No8) | 0.000231481 prot_Q9ULC5 [extracellular] + pmet_HMR_2946_REV [endoplasmic reticulum] -> (9E)-tetradecenoic acid [endoplasmic reticulum] + ATP [endoplasmic reticulum] + CoA [endoplasmic reticulum] | several | - | ACSL5 | -
HMR_2947_REVNo1: (reversible) (No1) | 0.000231481 prot_O60488 [extracellular] + pmet_HMR_2947_REV [endoplasmic reticulum] -> (7Z)-tetradecenoic acid [endoplasmic reticulum] + ATP [endoplasmic reticulum] + CoA [endoplasmic reticulum] | several | - | ACSL4 | -
HMR_2947_REVNo2: (reversible) (No2) | 0.000231481 prot_Q96GR2 [extracellular] + pmet_HMR_2947_REV [endoplasmic reticulum] -> (7Z)-tetradecenoic acid [endoplasmic reticulum] + ATP [endoplasmic reticulum] + CoA [endoplasmic reticulum] | several | - | ACSBG1 | -
HMR_2947_REVNo3: (reversible) (No3) | 0.000231481 prot_O95573 [extracellular] + pmet_HMR_2947_REV [endoplasmic reticulum] -> (7Z)-tetradecenoic acid [endoplasmic reticulum] + ATP [endoplasmic reticulum] + CoA [endoplasmic reticulum] | several | - | ACSL3 | -
HMR_2947_REVNo4: (reversible) (No4) | 0.000231481 prot_Q5FVE4 [extracellular] + pmet_HMR_2947_REV [endoplasmic reticulum] -> (7Z)-tetradecenoic acid [endoplasmic reticulum] + ATP [endoplasmic reticulum] + CoA [endoplasmic reticulum] | several | - | ACSBG2 | -
HMR_2947_REVNo5: (reversible) (No5) | 0.000231481 prot_O14975 [extracellular] + pmet_HMR_2947_REV [endoplasmic reticulum] -> (7Z)-tetradecenoic acid [endoplasmic reticulum] + ATP [endoplasmic reticulum] + CoA [endoplasmic reticulum] | several | - | SLC27A2 | -
HMR_2947_REVNo6: (reversible) (No6) | 0.000231481 prot_P33121 [extracellular] + pmet_HMR_2947_REV [endoplasmic reticulum] -> (7Z)-tetradecenoic acid [endoplasmic reticulum] + ATP [endoplasmic reticulum] + CoA [endoplasmic reticulum] | several | - | ACSL1 | -
HMR_2947_REVNo7: (reversible) (No7) | 0.000231481 prot_Q9UKU0 [extracellular] + pmet_HMR_2947_REV [endoplasmic reticulum] -> (7Z)-tetradecenoic acid [endoplasmic reticulum] + ATP [endoplasmic reticulum] + CoA [endoplasmic reticulum] | several | - | ACSL6 | -
HMR_2947_REVNo8: (reversible) (No8) | 0.000231481 prot_Q9ULC5 [extracellular] + pmet_HMR_2947_REV [endoplasmic reticulum] -> (7Z)-tetradecenoic acid [endoplasmic reticulum] + ATP [endoplasmic reticulum] + CoA [endoplasmic reticulum] | several | - | ACSL5 | -
HMR_2948_REVNo1: (reversible) (No1) | 0.00957854 prot_O60488 [extracellular] + pmet_HMR_2948_REV [endoplasmic reticulum] -> AMP [endoplasmic reticulum] + pentadecanoyl-CoA [endoplasmic reticulum] + PPi [endoplasmic reticulum] | several | - | ACSL4 | -
HMR_2948_REVNo2: (reversible) (No2) | 0.00957854 prot_Q96GR2 [extracellular] + pmet_HMR_2948_REV [endoplasmic reticulum] -> AMP [endoplasmic reticulum] + pentadecanoyl-CoA [endoplasmic reticulum] + PPi [endoplasmic reticulum] | several | - | ACSBG1 | -
HMR_2948_REVNo3: (reversible) (No3) | 0.00957854 prot_O95573 [extracellular] + pmet_HMR_2948_REV [endoplasmic reticulum] -> AMP [endoplasmic reticulum] + pentadecanoyl-CoA [endoplasmic reticulum] + PPi [endoplasmic reticulum] | several | - | ACSL3 | -
HMR_2948_REVNo4: (reversible) (No4) | 0.00957854 prot_Q5FVE4 [extracellular] + pmet_HMR_2948_REV [endoplasmic reticulum] -> AMP [endoplasmic reticulum] + pentadecanoyl-CoA [endoplasmic reticulum] + PPi [endoplasmic reticulum] | several | - | ACSBG2 | -
HMR_2948_REVNo5: (reversible) (No5) | 0.00957854 prot_O14975 [extracellular] + pmet_HMR_2948_REV [endoplasmic reticulum] -> AMP [endoplasmic reticulum] + pentadecanoyl-CoA [endoplasmic reticulum] + PPi [endoplasmic reticulum] | several | - | SLC27A2 | -
HMR_2948_REVNo6: (reversible) (No6) | 0.00957854 prot_P33121 [extracellular] + pmet_HMR_2948_REV [endoplasmic reticulum] -> AMP [endoplasmic reticulum] + pentadecanoyl-CoA [endoplasmic reticulum] + PPi [endoplasmic reticulum] | several | - | ACSL1 | -
HMR_2948_REVNo7: (reversible) (No7) | 0.00957854 prot_Q9UKU0 [extracellular] + pmet_HMR_2948_REV [endoplasmic reticulum] -> AMP [endoplasmic reticulum] + pentadecanoyl-CoA [endoplasmic reticulum] + PPi [endoplasmic reticulum] | several | - | ACSL6 | -
HMR_2948_REVNo8: (reversible) (No8) | 0.00957854 prot_Q9ULC5 [extracellular] + pmet_HMR_2948_REV [endoplasmic reticulum] -> AMP [endoplasmic reticulum] + pentadecanoyl-CoA [endoplasmic reticulum] + PPi [endoplasmic reticulum] | several | - | ACSL5 | -
HMR_2949_REVNo1: (reversible) (No1) | 0.00957854 prot_O60488 [extracellular] + pmet_HMR_2949_REV [endoplasmic reticulum] -> AMP [endoplasmic reticulum] + palmitoyl-CoA [endoplasmic reticulum] + PPi [endoplasmic reticulum] | several | - | ACSL4 | -
HMR_2949_REVNo2: (reversible) (No2) | 0.00957854 prot_Q96GR2 [extracellular] + pmet_HMR_2949_REV [endoplasmic reticulum] -> AMP [endoplasmic reticulum] + palmitoyl-CoA [endoplasmic reticulum] + PPi [endoplasmic reticulum] | several | - | ACSBG1 | -
HMR_2949_REVNo3: (reversible) (No3) | 0.00957854 prot_O95573 [extracellular] + pmet_HMR_2949_REV [endoplasmic reticulum] -> AMP [endoplasmic reticulum] + palmitoyl-CoA [endoplasmic reticulum] + PPi [endoplasmic reticulum] | several | - | ACSL3 | -
HMR_2949_REVNo4: (reversible) (No4) | 0.00957854 prot_Q5FVE4 [extracellular] + pmet_HMR_2949_REV [endoplasmic reticulum] -> AMP [endoplasmic reticulum] + palmitoyl-CoA [endoplasmic reticulum] + PPi [endoplasmic reticulum] | several | - | ACSBG2 | -
HMR_2949_REVNo5: (reversible) (No5) | 0.00957854 prot_O14975 [extracellular] + pmet_HMR_2949_REV [endoplasmic reticulum] -> AMP [endoplasmic reticulum] + palmitoyl-CoA [endoplasmic reticulum] + PPi [endoplasmic reticulum] | several | - | SLC27A2 | -
HMR_2949_REVNo6: (reversible) (No6) | 0.00957854 prot_P33121 [extracellular] + pmet_HMR_2949_REV [endoplasmic reticulum] -> AMP [endoplasmic reticulum] + palmitoyl-CoA [endoplasmic reticulum] + PPi [endoplasmic reticulum] | several | - | ACSL1 | -
HMR_2949_REVNo7: (reversible) (No7) | 0.00957854 prot_Q9UKU0 [extracellular] + pmet_HMR_2949_REV [endoplasmic reticulum] -> AMP [endoplasmic reticulum] + palmitoyl-CoA [endoplasmic reticulum] + PPi [endoplasmic reticulum] | several | - | ACSL6 | -
HMR_2949_REVNo8: (reversible) (No8) | 0.00957854 prot_Q9ULC5 [extracellular] + pmet_HMR_2949_REV [endoplasmic reticulum] -> AMP [endoplasmic reticulum] + palmitoyl-CoA [endoplasmic reticulum] + PPi [endoplasmic reticulum] | several | - | ACSL5 | -
HMR_2951_REVNo1: (reversible) (No1) | 0.00957854 prot_O60488 [extracellular] + pmet_HMR_2951_REV [endoplasmic reticulum] -> 7-hexadecenoyl-CoA [endoplasmic reticulum] + AMP [endoplasmic reticulum] + PPi [endoplasmic reticulum] | several | - | ACSL4 | -
HMR_2951_REVNo2: (reversible) (No2) | 0.00957854 prot_Q96GR2 [extracellular] + pmet_HMR_2951_REV [endoplasmic reticulum] -> 7-hexadecenoyl-CoA [endoplasmic reticulum] + AMP [endoplasmic reticulum] + PPi [endoplasmic reticulum] | several | - | ACSBG1 | -
HMR_2951_REVNo3: (reversible) (No3) | 0.00957854 prot_O95573 [extracellular] + pmet_HMR_2951_REV [endoplasmic reticulum] -> 7-hexadecenoyl-CoA [endoplasmic reticulum] + AMP [endoplasmic reticulum] + PPi [endoplasmic reticulum] | several | - | ACSL3 | -
HMR_2951_REVNo4: (reversible) (No4) | 0.00957854 prot_Q5FVE4 [extracellular] + pmet_HMR_2951_REV [endoplasmic reticulum] -> 7-hexadecenoyl-CoA [endoplasmic reticulum] + AMP [endoplasmic reticulum] + PPi [endoplasmic reticulum] | several | - | ACSBG2 | -
HMR_2951_REVNo5: (reversible) (No5) | 0.00957854 prot_O14975 [extracellular] + pmet_HMR_2951_REV [endoplasmic reticulum] -> 7-hexadecenoyl-CoA [endoplasmic reticulum] + AMP [endoplasmic reticulum] + PPi [endoplasmic reticulum] | several | - | SLC27A2 | -
HMR_2951_REVNo6: (reversible) (No6) | 0.00957854 prot_P33121 [extracellular] + pmet_HMR_2951_REV [endoplasmic reticulum] -> 7-hexadecenoyl-CoA [endoplasmic reticulum] + AMP [endoplasmic reticulum] + PPi [endoplasmic reticulum] | several | - | ACSL1 | -
HMR_2951_REVNo7: (reversible) (No7) | 0.00957854 prot_Q9UKU0 [extracellular] + pmet_HMR_2951_REV [endoplasmic reticulum] -> 7-hexadecenoyl-CoA [endoplasmic reticulum] + AMP [endoplasmic reticulum] + PPi [endoplasmic reticulum] | several | - | ACSL6 | -
HMR_2951_REVNo8: (reversible) (No8) | 0.00957854 prot_Q9ULC5 [extracellular] + pmet_HMR_2951_REV [endoplasmic reticulum] -> 7-hexadecenoyl-CoA [endoplasmic reticulum] + AMP [endoplasmic reticulum] + PPi [endoplasmic reticulum] | several | - | ACSL5 | -
HMR_2952_REVNo1: (reversible) (No1) | 0.00957854 prot_O60488 [extracellular] + pmet_HMR_2952_REV [endoplasmic reticulum] -> AMP [endoplasmic reticulum] + palmitoleoyl-CoA [endoplasmic reticulum] + PPi [endoplasmic reticulum] | several | - | ACSL4 | -
HMR_2952_REVNo2: (reversible) (No2) | 0.00957854 prot_Q96GR2 [extracellular] + pmet_HMR_2952_REV [endoplasmic reticulum] -> AMP [endoplasmic reticulum] + palmitoleoyl-CoA [endoplasmic reticulum] + PPi [endoplasmic reticulum] | several | - | ACSBG1 | -
HMR_2952_REVNo3: (reversible) (No3) | 0.00957854 prot_O95573 [extracellular] + pmet_HMR_2952_REV [endoplasmic reticulum] -> AMP [endoplasmic reticulum] + palmitoleoyl-CoA [endoplasmic reticulum] + PPi [endoplasmic reticulum] | several | - | ACSL3 | -
HMR_2952_REVNo4: (reversible) (No4) | 0.00957854 prot_Q5FVE4 [extracellular] + pmet_HMR_2952_REV [endoplasmic reticulum] -> AMP [endoplasmic reticulum] + palmitoleoyl-CoA [endoplasmic reticulum] + PPi [endoplasmic reticulum] | several | - | ACSBG2 | -
HMR_2952_REVNo5: (reversible) (No5) | 0.00957854 prot_O14975 [extracellular] + pmet_HMR_2952_REV [endoplasmic reticulum] -> AMP [endoplasmic reticulum] + palmitoleoyl-CoA [endoplasmic reticulum] + PPi [endoplasmic reticulum] | several | - | SLC27A2 | -
HMR_2952_REVNo6: (reversible) (No6) | 0.00957854 prot_P33121 [extracellular] + pmet_HMR_2952_REV [endoplasmic reticulum] -> AMP [endoplasmic reticulum] + palmitoleoyl-CoA [endoplasmic reticulum] + PPi [endoplasmic reticulum] | several | - | ACSL1 | -
HMR_2952_REVNo7: (reversible) (No7) | 0.00957854 prot_Q9UKU0 [extracellular] + pmet_HMR_2952_REV [endoplasmic reticulum] -> AMP [endoplasmic reticulum] + palmitoleoyl-CoA [endoplasmic reticulum] + PPi [endoplasmic reticulum] | several | - | ACSL6 | -
HMR_2952_REVNo8: (reversible) (No8) | 0.00957854 prot_Q9ULC5 [extracellular] + pmet_HMR_2952_REV [endoplasmic reticulum] -> AMP [endoplasmic reticulum] + palmitoleoyl-CoA [endoplasmic reticulum] + PPi [endoplasmic reticulum] | several | - | ACSL5 | -
HMR_2954_REVNo1: (reversible) (No1) | 0.00957854 prot_O60488 [extracellular] + pmet_HMR_2954_REV [endoplasmic reticulum] -> AMP [endoplasmic reticulum] + heptadecanoyl-CoA [endoplasmic reticulum] + PPi [endoplasmic reticulum] | several | - | ACSL4 | -
HMR_2954_REVNo2: (reversible) (No2) | 0.00957854 prot_Q96GR2 [extracellular] + pmet_HMR_2954_REV [endoplasmic reticulum] -> AMP [endoplasmic reticulum] + heptadecanoyl-CoA [endoplasmic reticulum] + PPi [endoplasmic reticulum] | several | - | ACSBG1 | -
HMR_2954_REVNo3: (reversible) (No3) | 0.00957854 prot_O95573 [extracellular] + pmet_HMR_2954_REV [endoplasmic reticulum] -> AMP [endoplasmic reticulum] + heptadecanoyl-CoA [endoplasmic reticulum] + PPi [endoplasmic reticulum] | several | - | ACSL3 | -
HMR_2954_REVNo4: (reversible) (No4) | 0.00957854 prot_Q5FVE4 [extracellular] + pmet_HMR_2954_REV [endoplasmic reticulum] -> AMP [endoplasmic reticulum] + heptadecanoyl-CoA [endoplasmic reticulum] + PPi [endoplasmic reticulum] | several | - | ACSBG2 | -
HMR_2954_REVNo5: (reversible) (No5) | 0.00957854 prot_O14975 [extracellular] + pmet_HMR_2954_REV [endoplasmic reticulum] -> AMP [endoplasmic reticulum] + heptadecanoyl-CoA [endoplasmic reticulum] + PPi [endoplasmic reticulum] | several | - | SLC27A2 | -
HMR_2954_REVNo6: (reversible) (No6) | 0.00957854 prot_P33121 [extracellular] + pmet_HMR_2954_REV [endoplasmic reticulum] -> AMP [endoplasmic reticulum] + heptadecanoyl-CoA [endoplasmic reticulum] + PPi [endoplasmic reticulum] | several | - | ACSL1 | -
HMR_2954_REVNo7: (reversible) (No7) | 0.00957854 prot_Q9UKU0 [extracellular] + pmet_HMR_2954_REV [endoplasmic reticulum] -> AMP [endoplasmic reticulum] + heptadecanoyl-CoA [endoplasmic reticulum] + PPi [endoplasmic reticulum] | several | - | ACSL6 | -
HMR_2954_REVNo8: (reversible) (No8) | 0.00957854 prot_Q9ULC5 [extracellular] + pmet_HMR_2954_REV [endoplasmic reticulum] -> AMP [endoplasmic reticulum] + heptadecanoyl-CoA [endoplasmic reticulum] + PPi [endoplasmic reticulum] | several | - | ACSL5 | -
HMR_2955_REVNo1: (reversible) (No1) | 0.000231481 prot_O60488 [extracellular] + pmet_HMR_2955_REV [endoplasmic reticulum] -> (10Z)-heptadecenoic acid [endoplasmic reticulum] + ATP [endoplasmic reticulum] + CoA [endoplasmic reticulum] | several | - | ACSL4 | -
HMR_2955_REVNo2: (reversible) (No2) | 0.000231481 prot_Q96GR2 [extracellular] + pmet_HMR_2955_REV [endoplasmic reticulum] -> (10Z)-heptadecenoic acid [endoplasmic reticulum] + ATP [endoplasmic reticulum] + CoA [endoplasmic reticulum] | several | - | ACSBG1 | -
HMR_2955_REVNo3: (reversible) (No3) | 0.000231481 prot_O95573 [extracellular] + pmet_HMR_2955_REV [endoplasmic reticulum] -> (10Z)-heptadecenoic acid [endoplasmic reticulum] + ATP [endoplasmic reticulum] + CoA [endoplasmic reticulum] | several | - | ACSL3 | -
HMR_2955_REVNo4: (reversible) (No4) | 0.000231481 prot_Q5FVE4 [extracellular] + pmet_HMR_2955_REV [endoplasmic reticulum] -> (10Z)-heptadecenoic acid [endoplasmic reticulum] + ATP [endoplasmic reticulum] + CoA [endoplasmic reticulum] | several | - | ACSBG2 | -
HMR_2955_REVNo5: (reversible) (No5) | 0.000231481 prot_O14975 [extracellular] + pmet_HMR_2955_REV [endoplasmic reticulum] -> (10Z)-heptadecenoic acid [endoplasmic reticulum] + ATP [endoplasmic reticulum] + CoA [endoplasmic reticulum] | several | - | SLC27A2 | -
HMR_2955_REVNo6: (reversible) (No6) | 0.000231481 prot_P33121 [extracellular] + pmet_HMR_2955_REV [endoplasmic reticulum] -> (10Z)-heptadecenoic acid [endoplasmic reticulum] + ATP [endoplasmic reticulum] + CoA [endoplasmic reticulum] | several | - | ACSL1 | -
HMR_2955_REVNo7: (reversible) (No7) | 0.000231481 prot_Q9UKU0 [extracellular] + pmet_HMR_2955_REV [endoplasmic reticulum] -> (10Z)-heptadecenoic acid [endoplasmic reticulum] + ATP [endoplasmic reticulum] + CoA [endoplasmic reticulum] | several | - | ACSL6 | -
HMR_2955_REVNo8: (reversible) (No8) | 0.000231481 prot_Q9ULC5 [extracellular] + pmet_HMR_2955_REV [endoplasmic reticulum] -> (10Z)-heptadecenoic acid [endoplasmic reticulum] + ATP [endoplasmic reticulum] + CoA [endoplasmic reticulum] | several | - | ACSL5 | -
HMR_2956_REVNo1: (reversible) (No1) | 0.00957854 prot_O60488 [extracellular] + pmet_HMR_2956_REV [endoplasmic reticulum] -> 9-heptadecenoyl-CoA [endoplasmic reticulum] + AMP [endoplasmic reticulum] + PPi [endoplasmic reticulum] | several | - | ACSL4 | -
HMR_2956_REVNo2: (reversible) (No2) | 0.00957854 prot_Q96GR2 [extracellular] + pmet_HMR_2956_REV [endoplasmic reticulum] -> 9-heptadecenoyl-CoA [endoplasmic reticulum] + AMP [endoplasmic reticulum] + PPi [endoplasmic reticulum] | several | - | ACSBG1 | -
HMR_2956_REVNo3: (reversible) (No3) | 0.00957854 prot_O95573 [extracellular] + pmet_HMR_2956_REV [endoplasmic reticulum] -> 9-heptadecenoyl-CoA [endoplasmic reticulum] + AMP [endoplasmic reticulum] + PPi [endoplasmic reticulum] | several | - | ACSL3 | -
HMR_2956_REVNo4: (reversible) (No4) | 0.00957854 prot_Q5FVE4 [extracellular] + pmet_HMR_2956_REV [endoplasmic reticulum] -> 9-heptadecenoyl-CoA [endoplasmic reticulum] + AMP [endoplasmic reticulum] + PPi [endoplasmic reticulum] | several | - | ACSBG2 | -
HMR_2956_REVNo5: (reversible) (No5) | 0.00957854 prot_O14975 [extracellular] + pmet_HMR_2956_REV [endoplasmic reticulum] -> 9-heptadecenoyl-CoA [endoplasmic reticulum] + AMP [endoplasmic reticulum] + PPi [endoplasmic reticulum] | several | - | SLC27A2 | -
HMR_2956_REVNo6: (reversible) (No6) | 0.00957854 prot_P33121 [extracellular] + pmet_HMR_2956_REV [endoplasmic reticulum] -> 9-heptadecenoyl-CoA [endoplasmic reticulum] + AMP [endoplasmic reticulum] + PPi [endoplasmic reticulum] | several | - | ACSL1 | -
HMR_2956_REVNo7: (reversible) (No7) | 0.00957854 prot_Q9UKU0 [extracellular] + pmet_HMR_2956_REV [endoplasmic reticulum] -> 9-heptadecenoyl-CoA [endoplasmic reticulum] + AMP [endoplasmic reticulum] + PPi [endoplasmic reticulum] | several | - | ACSL6 | -
HMR_2956_REVNo8: (reversible) (No8) | 0.00957854 prot_Q9ULC5 [extracellular] + pmet_HMR_2956_REV [endoplasmic reticulum] -> 9-heptadecenoyl-CoA [endoplasmic reticulum] + AMP [endoplasmic reticulum] + PPi [endoplasmic reticulum] | several | - | ACSL5 | -
HMR_2957_REVNo1: (reversible) (No1) | 0.00957854 prot_O60488 [extracellular] + pmet_HMR_2957_REV [endoplasmic reticulum] -> AMP [endoplasmic reticulum] + PPi [endoplasmic reticulum] + stearoyl-CoA [endoplasmic reticulum] | several | - | ACSL4 | -
HMR_2957_REVNo2: (reversible) (No2) | 0.00957854 prot_Q96GR2 [extracellular] + pmet_HMR_2957_REV [endoplasmic reticulum] -> AMP [endoplasmic reticulum] + PPi [endoplasmic reticulum] + stearoyl-CoA [endoplasmic reticulum] | several | - | ACSBG1 | -